Nitrogen Metabolism in an organism or community that the file does not name
Subsystem of 165 (SBRG/bigg_models), a genome-scale metabolic model of an organism or community that the file does not name. It holds 8 reactions and 13 genes.

1. Allantoinase (ALLTN), EC 3.5.2.5
   Allantoin + H2O => Allantoate + H+  (cytosol)
   Genes: allB

2. NADH:flavorubredoxin oxidoreductase (NHFRBO), EC 1.7.1.14
   H+ + 2 Nitric oxide + NADH => Nitrous oxide + NAD+ + H2O  (cytosol)
   Genes: SSON_2854 and SSON_2855

3. Nitrate reductase (Ubiquinol-8) (NO3R1bpp)
   Ubiquinol-8 [cytosol] + Nitrate [periplasm] => Nitrite [periplasm] + H2O [periplasm] + Ubiquinone-8 [cytosol]
   Genes: (SSON_2261 and SSON_2264) and SSON_2260 and SSON_2263 and SSON_2262

4. Nitrite Reductase (Ubiquinole-8, periplasm) (NTRIR3pp)
   Nitrite [periplasm] + 3 Ubiquinol-8 [cytosol] + 2 H+ [periplasm] => 2 H2O [periplasm] + Ammonium [periplasm] + 3 Ubiquinone-8 [cytosol]
   Genes: SSON_4251 and SSON_4252 and SSON_4253 and SSON_4254

5. Nitrite Reductase (Menaquinole-8, periplasm) (NTRIR4pp)
   Nitrite [periplasm] + 2 H+ [periplasm] + 3 Menaquinol 8 [cytosol] => 2 H2O [periplasm] + 3 Menaquinone 8 [cytosol] + Ammonium [periplasm]
   Genes: SSON_4251 and SSON_4252 and SSON_4253 and SSON_4254

6. Nitrate reductase (Menaquinol-8) (periplasm) (NO3R2bpp), EC 1.7.99.4
   Nitrate [periplasm] + Menaquinol 8 [cytosol] => Nitrite [periplasm] + Menaquinone 8 [cytosol] + H2O [periplasm]
   Genes: (SSON_2261 and SSON_2264) and SSON_2260

7. Nitric oxide dioxygenase (NODOx), EC 1.14.12.17
   2 Nitric oxide + 2 O2 + NADH => H+ + NAD+ + 2 Nitrate  (cytosol)
   Genes: SSON_2635

8. Nitric oxide dioxygenase (NODOy), EC 1.14.12.17
   NADPH + 2 O2 + 2 Nitric oxide => NADP+ + 2 Nitrate + H+  (cytosol)
   Genes: SSON_2635

Genes: allB, SSON_2854, SSON_2855, SSON_2261, SSON_2264, SSON_2260, SSON_2263, SSON_2262, SSON_2635, SSON_4251, SSON_4252, SSON_4253, SSON_4254